Pyruvate metabolism in an organism or community that the file does not name
Subsystem of bin29_SPAdes_re-assembly_contigs.fa_assembly.RAST.mdl (vicru93/Community-scale-metabolic-modelling-in-AD), a genome-scale metabolic model of an organism or community that the file does not name. It holds 5 reactions and 14 genes.
The model file names no subsystems; reactions are grouped by the subsystem or pathway that their identifiers have in BiGG, VMH, KEGG or MetaCyc, so a group may be only a fragment of its pathway.

- Oxaloacetate + H+ -> CO2 + Pyruvate in the cytosol. oxaloacetate carboxy-lyase (pyruvate-forming) (EC 1.1.1.38, 1.1.1.40, 4.1.1.112, 4.1.1.3), encoded by bin29_SPAdes_re-assembly_contigs.fa_assembly.RAST.CDS.354_mRNA and bin29_SPAdes_re-assembly_contigs.fa_assembly.RAST.CDS.354. Rhea 15644, 15642; KEGG R00217; MetaNetX MNXR102097.
- ATP + Phosphate + Pyruvate -> PPi + AMP + Phosphoenolpyruvate + 2 H+ in the cytosol. ATP:pyruvate,phosphate phosphotransferase (EC 2.7.9.1), encoded by bin29_SPAdes_re-assembly_contigs.fa_assembly.RAST.CDS.1498_mRNA and bin29_SPAdes_re-assembly_contigs.fa_assembly.RAST.CDS.1498 and bin29_SPAdes_re-assembly_contigs.fa_assembly.RAST.CDS.1753 and bin29_SPAdes_re-assembly_contigs.fa_assembly.RAST.CDS.1753_mRNA. Rhea 10759; KEGG R00206; MetaNetX MNXR103107.
- CoA + Pyruvate -> Acetyl-CoA + Formate in the cytosol. Acetyl-CoA:formate C-acetyltransferase (EC 2.3.1.54), encoded by bin29_SPAdes_re-assembly_contigs.fa_assembly.RAST.CDS.2011 and bin29_SPAdes_re-assembly_contigs.fa_assembly.RAST.CDS.2011_mRNA. Rhea 11847; KEGG R00212; MetaNetX MNXR102514.
- H2O + Acetylphosphate -> Phosphate + Acetate + H+ in the cytosol. Acetyl phosphate phosphohydrolase (EC 3.6.1.7), encoded by bin29_SPAdes_re-assembly_contigs.fa_assembly.RAST.CDS.2197 and bin29_SPAdes_re-assembly_contigs.fa_assembly.RAST.CDS.2107 and bin29_SPAdes_re-assembly_contigs.fa_assembly.RAST.CDS.2056 and bin29_SPAdes_re-assembly_contigs.fa_assembly.RAST.CDS.2107_mRNA. KEGG R00317; MetaNetX MNXR95427.
- NADP + L-Malate -> NADPH + CO2 + Pyruvate in the cytosol. (S)-Malate:NADP+ oxidoreductase(oxaloacetate-decarboxylating) (EC 1.1.1.40), encoded by bin29_SPAdes_re-assembly_contigs.fa_assembly.RAST.CDS.1598_mRNA and bin29_SPAdes_re-assembly_contigs.fa_assembly.RAST.CDS.1598. Rhea 18256, 18254; KEGG R00216; MetaNetX MNXR101443.